SRR9220682.asm1 (Gibbons-Lab/2021_microbiome_course_data): Other Amino Acid Metabolism
Organism: an organism or community that the file does not name
3 reactions and 5 genes.
The model file names no subsystems; reactions are grouped by the subsystem or pathway that their identifiers have in BiGG, VMH, KEGG or MetaCyc, so a group may be only a fragment of its pathway.

1. 4 acetamidobutyrate deacetylase (AABTN), EC 3.5.1.63
   4 Acetamidobutanoate + H2O => 4-Aminobutanoate + Acetate  (cytosol)
   Rhea 15897, 15898; KEGG R01987; MetaNetX MNXR95134

2. Amidase (AMID4), EC 3.5.1.4
   Acetamide + H2O => Acetate + Ammonium  (cytosol)
   Genes: k141_112_79 or k141_31_36 or k141_42_248
   Rhea 45048, 45049; KEGG R00321; MetaNetX MNXR95815

3. Choline dehydrogenase (CHOLD), EC 1.1.1.1
   Choline + NAD+ => Betaine aldehyde + H+ + NADH  (cytosol)
   Genes: k141_23_108 or k141_31_24
   Rhea 33051, 33052; KEGG R08557; MetaNetX MNXR96697